# Sulfur metabolism - Bradyrhizobium sp. ORS 278
KEGG pathway bra00920
Organism: Bradyrhizobium sp. ORS 278 (Prokaryotes > Bacteria > Alphaproteobacteria > Bradyrhizobium)
Projected from a reference pathway through KEGG orthologs, so not all of it need apply to this organism.
Class: Metabolism > Energy metabolism

Assimilatory sulfate reduction, sulfate => H2S (module M00176, complete in this genome):
(1) Sulfate <=> Adenylyl sulfate. ATP + Sulfate <=> Diphosphate + Adenylyl sulfate (R00529, EC 2.7.7.4). Catalysed by bifunctional enzyme CysN/CysC: BRADO1063, BRADO5193; sulfate adenylyltransferase subunit 2: cysD (BRADO1064), BRADO5192.
(2) Adenylyl sulfate => 3'-Phosphoadenylyl sulfate. ATP + Adenylyl sulfate <=> ADP + 3'-Phosphoadenylyl sulfate (R00509, EC 2.7.1.25). Catalysed by bifunctional enzyme CysN/CysC: BRADO1063, BRADO5193.
(3) 3'-Phosphoadenylyl sulfate => Sulfite. Thioredoxin + 3'-Phosphoadenylyl sulfate <=> Thioredoxin disulfide + Sulfite + Adenosine 3',5'-bisphosphate (R02021, EC 1.8.4.8). Catalysed by phosphoadenosine phosphosulfate reductase: cysH (BRADO1069).
(4) Sulfite <=> Hydrogen sulfide. Hydrogen sulfide + 3 NADP+ + 3 H2O <=> Sulfite + 3 NADPH + 3 H+ (R00858, EC 1.8.1.2). Catalysed by sulfite reductase (NADPH) flavoprotein alpha-component: BRADO3794; sulfite reductase (NADPH) hemoprotein beta-component: BRADO1067.

Cysteine biosynthesis, serine => cysteine (module M00021, complete in this genome):
(1) L-Serine => O-Acetyl-L-serine. L-Serine + Acetyl-CoA <=> O-Acetyl-L-serine + CoA (R00586, EC 2.3.1.30). Catalysed by serine O-acetyltransferase: BRADO2093, BRADO2940, srpH (BRADO4275), cysE (BRADO5389).
(2) O-Acetyl-L-serine + Hydrogen sulfide => L-Cysteine. O-Acetyl-L-serine + Hydrogen sulfide <=> L-Cysteine + Acetate (R00897, EC 2.5.1.47). Catalysed by cysteine synthase: cysB (BRADO3909), cysK (BRADO3987).

Dimethylsulfoniopropionate (DMSP) degradation, demethylation pathway, DMSP => methanethiol (module M00990, partly present):
(1) S,S-Dimethyl-beta-propiothetin => 3-(Methylthio)propanoate. Reaction R10333. No gene is listed for this step.
(2) 3-(Methylthio)propanoate => 3-(Methylthio)propanoyl-CoA. ATP + 3-(Methylthio)propanoate + CoA <=> AMP + Diphosphate + 3-(Methylthio)propanoyl-CoA (R10820, EC 6.2.1.44). Catalysed by 3-(methylthio)propionyl---CoA ligase: alkK (BRADO2140), BRADO3833.
(3) 3-(Methylthio)propanoyl-CoA => 3-(Methylthio)acryloyl-CoA. 3-(Methylthio)propanoyl-CoA + Acceptor <=> 3-(Methylthio)acryloyl-CoA + Reduced acceptor (R11130, EC 1.3.99.41). Catalysed by 3-(methylsulfanyl)propanoyl-CoA dehydrogenase: BRADO2179, BRADO6725.
(4) 3-(Methylthio)acryloyl-CoA => Methanethiol + Acetaldehyde. 3-(Methylthio)acryloyl-CoA + 2 H2O <=> Acetaldehyde + Methanethiol + CoA + CO2 (R10936, EC 4.2.1.155). Catalysed by (methylthio)acryloyl-CoA hydratase: BRADO0962.

Further reactions:
  Thiosulfate => Sulfate. Thiosulfate + 5 H2O + 8 Ferricytochrome c <=> 2 Sulfate + 8 Ferrocytochrome c + 10 H+ (R10151). Catalysed by L-cysteine S-thiosulfotransferase: putative diheme cytochrome C (BRADO2408), BRADO3182, putative cytochrome C (BRADO6849); L-cysteine S-thiosulfotransferase: BRADO2411, BRADO3179, putative cytochrome C (BRADO6846); S-sulfosulfanyl-L-cysteine sulfohydrolase: BRADO3183, BRADO6851; sulfane dehydrogenase subunit SoxC: BRADO3184; sulfur-oxidizing protein SoxY: BRADO2410, BRADO3180, conserved hypothetical protein (BRADO5470), Conserved hypothetical protein (BRADO6847); sulfur-oxidizing protein SoxZ: BRADO2409, BRADO3181, Conserved hypothetical protein (BRADO6848); S-disulfanyl-L-cysteine oxidoreductase SoxD: BRADO3185.
  Hydrogen sulfide => Sulfur. Hydrogen sulfide + 2 Ferricytochrome c <=> Sulfur + 2 Ferrocytochrome c + 2 H+ (R09499, EC 1.8.2.3). Catalysed by sulfide dehydrogenase [flavocytochrome c] flavoprotein chain: BRADO2412.
  3'-Phosphoadenylyl sulfate => Adenylyl sulfate. 3'-Phosphoadenylyl sulfate + H2O <=> Adenylyl sulfate + Orthophosphate (R00508, EC 3.1.3.7). Catalysed by 3'(2'), 5'-bisphosphate nucleotidase: cysQ (BRADO1471).
  O-Succinyl-L-homoserine + Hydrogen sulfide => Succinate + L-Homocysteine. O-Succinyl-L-homoserine + Hydrogen sulfide <=> L-Homocysteine + Succinate (R01288, EC 2.5.1.-). Catalysed by O-succinylhomoserine sulfhydrylase: metZ (BRADO6770).
  Hydrogen sulfide => Polysulfide. n Hydrogen sulfide + n Quinone <=> Polysulfide + n Hydroquinone (R10152, EC 1.8.5.4). Catalysed by sulfide:quinone oxidoreductase: BRADO3203.
  Methanethiol => Dimethyl sulfide. S-Adenosyl-L-methionine + Methanethiol <=> S-Adenosyl-L-homocysteine + Dimethyl sulfide (R11546, EC 2.1.1.334). Catalysed by methanethiol S-methyltransferase: conserved hypothetical protein (BRADO0716), conserved hypothetical protein (BRADO6625).
  Thiosulfate => Sulfite. Thiosulfate + Cyanide ion <=> Sulfite + Thiocyanate (R01931, EC 2.8.1.1). Catalysed by thiosulfate/3-mercaptopyruvate sulfurtransferase: BRADO2770, BRADO5429, sseA (BRADO5744).
  L-Homoserine => O-Succinyl-L-homoserine. Succinyl-CoA + L-Homoserine <=> CoA + O-Succinyl-L-homoserine (R01777, EC 2.3.1.46). Catalysed by homoserine O-acetyltransferase/O-succinyltransferase: BRADO0669, BRADO5724, BRADO5867, metX (BRADO6461); homoserine O-succinyltransferase/O-acetyltransferase: metA (BRADO6913).
  Alkanesulfonate => Sulfite. Alkanesulfonate + Reduced FMN + Oxygen <=> Aldehyde + FMN + Sulfite + H2O (R07210, EC 1.14.14.5). Catalysed by alkanesulfonate monooxygenase: ssuD (BRADO4269), ssuD (BRADO4361), ssuD (BRADO5912).
  Dimethyl sulfone => Methanesulfonic acid. Dimethyl sulfone + 2 Reduced FMN + 2 Oxygen <=> Methanesulfonic acid + Formaldehyde + 2 FMN + 2 H2O (R10203, EC 1.14.14.35). Catalysed by dimethylsulfone monooxygenase: BRADO3405.
  Methanesulfonic acid => Sulfite. Methanesulfonic acid + NADH + H+ + Oxygen <=> Formaldehyde + NAD+ + Sulfite + H2O (R09513, EC 1.14.13.111). Catalysed by toluene monooxygenase system ferredoxin subunit: conserved hypothetical protein (BRADO3598).
  Methanesulfonic acid => Sulfite. Methanesulfonic acid + Reduced FMN + Oxygen <=> FMN + Sulfite + H2O + Formaldehyde (R10206, EC 1.14.14.34, 1.14.14.5). Catalysed by alkanesulfonate monooxygenase: ssuD.

Other genes on the map:
  sbp (BRADO1070): sulfate transport protein (ABC superfamily, peri_bind) [K23163]
  cysT (BRADO1071): sulfate/thiosulfate transport protein (ABC superfamily, membrane) [K02046]
  cysW (BRADO1072): sulfate/thiosulfate permease W protein (ABC superfamily, membrane) [K02047]
  cysA (BRADO1073): sulfate/thiosulfate ABC transporter, ATP-binding component [K02045; EC 7.3.2.3]
  BRADO0531: putative sulfonate ABC transporter, periplasmic binding protein (ssuA/ycbO-like) [K15553]
  BRADO1411: putative periplasmic substrate-binding subunit (ABC transporter) [K15553]
  ssuA (BRADO4272): putative sulfonate ABC transporter, periplasmic-binding protein [K15553]
  ssuA (BRADO4360): putative alkanesulfonate ABC transporter, substrate binding protein [K15553]
  BRADO4365: putative alkanesulfonate ABC transporter, substrate binding protein [K15553]
  Putative ABC transporter (BRADO4871): putative aliphatic sulphonates transporter [K15553]
  BRADO5547: Putative ABC transporter (substrate-binding protein) [K15553]
  Putative ABC transporter (BRADO5913): putative aliphatic sulfonates transporter [K15553]
  conserved hypothetical protein (BRADO6858): putative substrate-binding protein of an ABC transporter [K15553]
  BRADO6991: putative ABC transporter (substrate-binding protein) [K15553]
  BRADO0532: putative sulfonate ABC transporter, permease protein (ssuC/ycbM-like) [K15554]
  putative ABC transporter (BRADO1410): permease protein [K15554]
  ssuC (BRADO4270): putative sulfonate ABC transporter, permease protein [K15554]
  BRADO4364: putative alkanesulfonate ABC transporter, permease protein [K15554]
  BRADO5548: Putative ABC transporter (permease protein) [K15554]
  Putative ABC transporter (BRADO5911): putative aliphatic sulfonates transporter [K15554]
  BRADO6860: Putative permease of the binding-protein-dependent transport system family [K15554]
  BRADO6989: putative ABC transporter (permease protein) [K15554]
  BRADO0533: putative sulfonate ABC transporter, ATP binding protein (ssuB/tauB/ycbE-like) [K15555; EC 7.6.2.14]
  BRADO1409: putative ABC transporter (ATP binding subunit) [K15555; EC 7.6.2.14]
  ssuB (BRADO4271): putative sulfonate ABC transporter, ATP-binding protein [K15555; EC 7.6.2.14]
  ssuB (BRADO4363): alkanesulfonate ABC transporter, ATP binding protein [K15555; EC 7.6.2.14]
  BRADO5549: Putative ABC-transporter (ATP-binding protein) [K15555; EC 7.6.2.14]
  Putative ABC transporter (BRADO5910): Putative aliphatic sulfonates transporter [K15555; EC 7.6.2.14]
  BRADO6859: Putative ABC transporter, ATP-binding protein [K15555; EC 7.6.2.14]
  BRADO6990: putative ABC transporter (ATP-binding protein) [K15555; EC 7.6.2.14]

Modules complete in this genome:
  Cysteine biosynthesis, serine => cysteine (M00021)
  Assimilatory sulfate reduction, sulfate => H2S (M00176)
  Sulfur oxidation, SOX system, thiosulfate => sulfate (M00595)
